One subsystem of model_rs_dm (Subasree514/Flux_Simulations), a genome-scale metabolic model of an organism or community that the file does not name: 45 reactions.

reaction | equation | compartment | EC | gene rule | PMID
ho2:nadh | NADH + H+ + 2 Hydroperoxyl Radical -> 2 HYDROGEN-PEROXIDE + NAD | cytoplasm | - | - | -
ho2:nadph | NADPH + H2O + 2 Hydroperoxyl Radical -> 2 HYDROGEN-PEROXIDE + NADP + Hydroxide Ion | cytoplasm | - | - | -
Hydroperoxyl formation,Mitochondrial | H+ + SUPER-OXIDE <-> Hydroperoxyl Radical | mitochondrion | - | - | -
h2o2:oh_rad,Mitochondrial | HYDROGEN-PEROXIDE + Hydroxyl Radical <-> H2O + Hydroperoxyl Radical | mitochondrion | - | - | -
Superoxide Dismutase,Mitochondrial | 2 H+ + 2 SUPER-OXIDE -> HYDROGEN-PEROXIDE + OXYGEN-MOLECULE | mitochondrion | 1.15.1.1 | - | -
fe2:h2o2,Mitochondrial | HYDROGEN-PEROXIDE + Iron (Fe2+) -> Hydroxide Ion + Hydroxyl Radical + FeIII | mitochondrion | - | - | -
fe3:o2s,Mitochondrial | FeIII + SUPER-OXIDE -> OXYGEN-MOLECULE + Iron (Fe2+) | mitochondrion | - | - | -
cu:h2o2,Mitochondrial | HYDROGEN-PEROXIDE + Cu+ -> Hydroxide Ion + Hydroxyl Radical + Cu2+ | mitochondrion | - | - | -
cu2:o2s,Mitochondrial | Cu2+ + SUPER-OXIDE -> OXYGEN-MOLECULE + Cu+ | mitochondrion | - | - | -
Haber-Weiss reaction,Mitochondrial | HYDROGEN-PEROXIDE + SUPER-OXIDE -> OXYGEN-MOLECULE + Hydroxide Ion + Hydroxyl Radical | mitochondrion | - | - | -
Superoxide Dismutase,Peroxisomal | 2 H+ + 2 SUPER-OXIDE -> HYDROGEN-PEROXIDE + OXYGEN-MOLECULE | peroxisome | 1.15.1.1 | - | -
fe2:h2o2,Peroxisomal | HYDROGEN-PEROXIDE + Iron (Fe2+) -> Hydroxyl Radical + Hydroxide Ion + FeIII | peroxisome | - | - | -
fe3:o2s,Peroxisomal | FeIII + SUPER-OXIDE -> OXYGEN-MOLECULE + Iron (Fe2+) | peroxisome | - | - | -
cu:h2o2,Peroxisomal | HYDROGEN-PEROXIDE + Cu+ -> Hydroxyl Radical + Hydroxide Ion + Cu2+ | peroxisome | - | - | -
cu2:o2s,Peroxisomal | Cu2+ + SUPER-OXIDE -> OXYGEN-MOLECULE + Cu+ | peroxisome | - | - | -
Ascorbate with Superoxide,Peroxisomal | SUPER-OXIDE + L-Ascorbate <-> Hydroperoxyl + Monodehydroascorbate | peroxisome | - | - | -
Superoxide Dismutase,Apoplastic | 2 H+ + 2 SUPER-OXIDE -> HYDROGEN-PEROXIDE + OXYGEN-MOLECULE | glyoxysome | 1.15.1.1 | - | -
fe2:h2o2,Apoplastic | Iron (Fe2+) + HYDROGEN-PEROXIDE -> Hydroxide Ion + Hydroxyl Radical + FeIII | glyoxysome | - | - | -
cu:h2o2,Apoplastic | Cu+ + HYDROGEN-PEROXIDE -> Hydroxide Ion + Hydroxyl Radical + Cu2+ | glyoxysome | - | - | -
NADH oxidase,Membrane | NADH + OXYGEN-MOLECULE + H+ -> HYDROGEN-PEROXIDE + NAD | cytoplasm | 1.6.3.1 | - | - Closed in the default model.
NADPH oxidase,Membrane | NADPH + OXYGEN-MOLECULE + H+ -> HYDROGEN-PEROXIDE + NADP | cytoplasm | 1.6.3.1 | - | - Closed in the default model.
Superoxide Dismutase,Nucleus | 2 H+ + 2 SUPER-OXIDE -> OXYGEN-MOLECULE + HYDROGEN-PEROXIDE | nucleus | 1.15.1.1 | - | -
Hydroperoxyl formation,Chloroplastic | H+ + SUPER-OXIDE <-> Hydroperoxyl Radical | plastid | - | - | -
h2o2:oh_rad,Chlorplastic | HYDROGEN-PEROXIDE + Hydroxyl Radical <-> H2O + Hydroperoxyl Radical | plastid | - | - | -
ho2:o2s, Chloroplastic | SUPER-OXIDE + H2O + Hydroperoxyl Radical -> HYDROGEN-PEROXIDE + OXYGEN-MOLECULE + Hydroxide Ion | plastid | - | - | -
fe2:h2o2,Chloroplastic | HYDROGEN-PEROXIDE + Iron (Fe2+) -> Hydroxide Ion + Hydroxyl Radical + FeIII | plastid | - | - | -
fe3:o2s,Chloroplastic | SUPER-OXIDE + FeIII -> OXYGEN-MOLECULE + Iron (Fe2+) | plastid | - | - | -
cu:h2o2,Chloroplastic | HYDROGEN-PEROXIDE + Cu+ -> Hydroxide Ion + Hydroxyl Radical + Cu2+ | plastid | - | - | -
cu2:o2s,Chloroplastic | SUPER-OXIDE + Cu2+ -> OXYGEN-MOLECULE + Cu+ | plastid | - | - | -
Cu:o2s,Chloroplastic | 2 H+ + SUPER-OXIDE + Cu+ -> HYDROGEN-PEROXIDE + Cu2+ | plastid | - | - | -
o2s:ascb,Chloroplastic | L-Ascorbate + H+ + SUPER-OXIDE -> monodehydroascorbate radical + HYDROGEN-PEROXIDE | plastid | - | - | -
o2s reaction | Cytochromes C Oxidized [mitochondrion innermembrane interacting with cristal space] + SUPER-OXIDE [mitochondrion] -> Cytochromes C Reduced [mitochondrion innermembrane interacting with cristal space] + OXYGEN-MOLECULE [mitochondrion] | several | - | - | -
o2s reaction | Oxidized_Plastocyanins + SUPER-OXIDE -> OXYGEN-MOLECULE + Plastocyanin_Reduced | plastid | - | - | -
o2s reaction | OXYGEN-MOLECULE + Semiubiquinone <-> SUPER-OXIDE + quinone | cytoplasm | - | - | -
Riboflavine_semiquinone:o2s | SUPER-OXIDE + Riboflavin -> OOH- + Riboflavine semiquinone (Oxidised) | cytoplasm | - | - | -
Ascorbate with Superoxide,Cytoplasmic | SUPER-OXIDE + L-Ascorbate <-> OOH- + Monodehydroascorbate | cytoplasm | - | - | -
alpha-tocopherolquinone formation | (+)-Alpha-Tocopherol + Singlet oxygen -> alpha-tocopherolquinone | cytoplasm | - | - | -
nadph:o2,Vacuolar | NADH + 2 OXYGEN-MOLECULE -> H+ + NAD+ + 2 SUPER-OXIDE | vacuole | 1.13.1.6 | - | -
Superoxide Dismutase, Vacuolar | 2 H+ + 2 SUPER-OXIDE -> HYDROGEN-PEROXIDE + OXYGEN-MOLECULE | vacuole | - | - | -
RS_HOBr, Vacuolar | H+ + Bromide ion + HYDROGEN-PEROXIDE -> H2O + Hypoborous acid | vacuole | - | - | -
RS_HOI, Vacuolar | H+ + Iodide ion + HYDROGEN-PEROXIDE -> H2O + Hydroiodide | vacuole | - | - | -
RS_HOCNS, Vacuolar | H+ + Thiocyanate + HYDROGEN-PEROXIDE -> H2O + Isothiocyanate | vacuole | - | - | -
Peroxidase 3,Vacuolar | Methanol + HYDROGEN-PEROXIDE -> 2 H2O + Formaldehyde | vacuole | 1.11.1.7 | - | -
NADPH oxidase, Vacuolar | H+ + NADPH + OXYGEN-MOLECULE <-> NADP+ + HYDROGEN-PEROXIDE | vacuole | 1.6.3.1 | - | -
NADH oxidase,Vacuolar | H+ + NADH + OXYGEN-MOLECULE -> NAD+ + HYDROGEN-PEROXIDE | vacuole | 1.6.3.1 | - | -

Subsystem: ROS